AGORA2 Staphylococcus aureus M0108: Pentose and glucuronate interconversions
Organism: Staphylococcus aureus M0108
3 reactions and 3 genes.

reaction | equation | compartment | EC | gene rule | PMID
ABTOXy: L-arabinitol:NADP oxidoreductase | L-arabinitol + NADP+ <=> L-arabinose + H+ + NADPH | cytosol | 1.1.1.21 | UG3_RS07155 or UG3_RS12610 | -
RB5PE: L-ribulose-5-phosphate 3-epimerase | L-Ribulose 5-phosphate <=> L-Xylulose 5-phosphate | cytosol | 5.1.3.22, 5.-.-.- | 1158510.3.1166_38.peg | -
UDPGDr: UDPglucoseNAD+ oxidoreductase | H2O + 2 NAD+ + UDPglucose <=> 3 H+ + 2 NADH + UDP-D-glucuronate | cytosol | 1.1.1.22 | - | -

Genes: UG3_RS07155, UG3_RS12610, 1158510.3.1166_38.peg